One subsystem of AGORA2 Helicobacter pylori Hp H 5b, a genome-scale metabolic model of Helicobacter pylori Hp H 5b, version 2.01: 18 reactions and 2 genes.
Reactions are grouped by the subsystem they have in other AGORA2 strains.

reaction | equation | compartment | EC | gene rule | PMID
Hydrolysis of L-alanyl-L-aspartate | L-alanyl-L-aspartate + Water <-> L-alanine + L-aspartate | cytoplasm | 3.4.11.23 | AYS03_RS06915 or AYS03_RS03060 | -
Hydrolysis of L-alanyl-L-glutamine | L-alanyl-L-glutamine + Water <-> L-alanine + L-glutamine | cytoplasm | 3.4.11.23 | AYS03_RS06915 or AYS03_RS03060 | -
Hydrolysis of L-alanyl-L-glutamate | L-alanyl-L-glutamate + Water <-> L-alanine + L-glutamate | cytoplasm | 3.4.11.23 | AYS03_RS06915 or AYS03_RS03060 | -
Hydrolysis of L-alanylglycine | L-alanylglycine + Water <-> L-alanine + Glycine | cytoplasm | 3.4.11.23 | AYS03_RS06915 or AYS03_RS03060 | -
Hydrolysis of L-alanyl-L-histidine | L-alanyl-L-histidine + Water <-> L-alanine + L-histidine | cytoplasm | 3.4.11.23 | AYS03_RS06915 or AYS03_RS03060 | -
Hydrolysis of L-alanyl-L-leucine | L-alanyl-L-leucine + Water <-> L-alanine + L-leucine | cytoplasm | 3.4.11.23 | AYS03_RS06915 or AYS03_RS03060 | -
Hydrolysis of L-alanyl-L-threonine | L-alanyl-L-threonine + Water <-> L-alanine + L-threonine | cytoplasm | 3.4.11.23 | AYS03_RS06915 or AYS03_RS03060 | -
Hydrolysis of L-methionyl-L-alanine | Water + L-methionyl-L-alanine <-> L-alanine + L-methionine | cytoplasm | 3.4.11.23 | AYS03_RS06915 or AYS03_RS03060 | -
Hydrolysis of Glycyl-L-methionine | Glycyl-L-methionine + Water <-> Glycine + L-methionine | cytoplasm | 3.4.11.23 | AYS03_RS06915 or AYS03_RS03060 | -
Hydrolysis of Glycyl-L-asparagine | Glycyl-L-asparagine + Water <-> L-asparagine + Glycine | cytoplasm | 3.4.11.23 | AYS03_RS06915 or AYS03_RS03060 | -
Hydrolysis of Glycyl-L-aspartate | Glycyl-L-aspartate + Water <-> L-aspartate + Glycine | cytoplasm | 3.4.11.23 | AYS03_RS06915 or AYS03_RS03060 | -
Hydrolysis of Glycyl-L-glutamine | Glycyl-L-glutamine + Water <-> L-glutamine + Glycine | cytoplasm | 3.4.11.23 | AYS03_RS06915 or AYS03_RS03060 | -
Hydrolysis of Glycyl-L-glutamate | Glycyl-L-glutamate + Water <-> L-glutamate + Glycine | cytoplasm | 3.4.11.23 | AYS03_RS06915 or AYS03_RS03060 | -
Hydrolysis of Glycylleucine | Glycylleucine + Water <-> Glycine + L-leucine | cytoplasm | 3.4.11.2 | AYS03_RS06915 or AYS03_RS03060 | -
Hydrolysis of Glycylphenylalanine | Glycylphenylalanine + Water <-> Glycine + L-phenylalanine | cytoplasm | 3.4.11.2 | AYS03_RS06915 or AYS03_RS03060 | -
Hydrolysis of Prolylglycine | Glycylproline + Water <-> Glycine + L-proline | cytoplasm | 3.4.13.18 | AYS03_RS06915 or AYS03_RS03060 | -
Hydrolysis of Glycyl-L-tyrosine | Glycyl-L-tyrosine + Water <-> Glycine + L-tyrosine | cytoplasm | 3.4.11.23 | AYS03_RS06915 or AYS03_RS03060 | -
Gly-Cys aminopeptidase | Gly-Cys + Water -> L-cysteine + Glycine | cytoplasm | - | AYS03_RS06915 or AYS03_RS03060 | -

Genes: AYS03_RS06915, AYS03_RS03060

Subsystem: Peptide metabolism